Terpenoid backbone biosynthesis in Staphylococcus aureus M0562
Subsystem of AGORA2 Staphylococcus aureus M0562, a genome-scale metabolic model of Staphylococcus aureus M0562, version 2.01. It holds 8 reactions and 5 genes.

reaction | equation | compartment | EC | gene rule | PMID
1-deoxy-D-xylulose 5-phosphate synthase | Glyceraldehyde 3-phosphate + H+ + Pyruvate → CO2 + 1-deoxy-D-xylulose 5-phosphate | cytosol | 4.1.3.37 | - | -
geranylgeranyltranstransferase | 2-trans,6-trans,10-trans-geranylgeranyl diphosphate(3-) + Isopentenyl diphosphate → all-trans-Pentaprenyl diphosphate + Diphosphate | cytosol | 2.5.1.81 | UII_RS10920 or UII_RS10930 | -
trans-pentaprenyltranstransferase | Isopentenyl diphosphate + all-trans-Pentaprenyl diphosphate → all-trans-Hexaprenyl diphosphate + Diphosphate | cytosol | 2.5.1.90 | UII_RS10920 or UII_RS10930 | -
trans-hexaprenyltranstransferase | all-trans-Hexaprenyl diphosphate + Isopentenyl diphosphate → all-trans-Heptaprenyl diphosphate + Diphosphate | cytosol | 2.5.1.30 | UII_RS10920 and UII_RS10930 | -
all-trans-Heptaprenyltransferase | all-trans-Heptaprenyl diphosphate + Isopentenyl diphosphate → all-trans-Octaprenyl diphosphate + Diphosphate | cytosol | 2.5.1.90 | - | -
2-C-methyl-D-erythritol 4-phosphate cytidylyltransferase | 2-C-methyl-D-erythritol 4-phosphate + CTP + H+ → 4-(cytidine 5-diphospho)-2-C-methyl-D-erythritol + Diphosphate | cytosol | 2.7.7.60 | UII_RS05045 or UII_RS05025 | -
4-(cytidine 5-diphospho)-2-C-methyl-D-erythritol kinase | 4-(cytidine 5-diphospho)-2-C-methyl-D-erythritol + ATP → 2-phospho-4-(cytidine 5-diphospho)-2-C-methyl-D-erythritol + ADP + H+ | cytosol | 2.7.1.148 | UII_RS06085 | -
prenyl transferase | Farnesyl diphosphate + 4 Isopentenyl diphosphate → all-trans-Heptaprenyl diphosphate + 4 Diphosphate | cytosol | 2.5.1.30 | - | -